Fatty acid biosynthesis - Cobetia sp. UIB-001
KEGG pathway cobu00061
Organism: Cobetia sp. UIB-001 (Prokaryotes > Bacteria > other Gammaproteobacteria > Cobetia)
Derived from the reference map by orthology, which does not show that the pathway is active here.
Only part of this genome's gene assignments is listed here.
Class: Metabolism > Lipid metabolism

[Reactions]
Acetyl-[acyl-carrier protein] + Malonyl-[acyl-carrier protein] => Acetoacetyl-[acp]. Acetyl-[acyl-carrier protein] + Malonyl-[acyl-carrier protein] <=> Acetoacetyl-[acp] + CO2 + Acyl-carrier protein (R04355, EC 2.3.1.179, 2.3.1.41). Catalysed by 3-oxoacyl-[acyl-carrier-protein] synthase I: fabB (HA399_16445); 3-oxoacyl-[acyl-carrier-protein] synthase II: fabF (HA399_04490).
(3R)-3-Hydroxybutanoyl-[acyl-carrier protein] <=> But-2-enoyl-[acyl-carrier protein]. (3R)-3-Hydroxybutanoyl-[acyl-carrier protein] <=> But-2-enoyl-[acyl-carrier protein] + H2O (R04428, EC 4.2.1.59). Catalysed by 3-hydroxyacyl-[acyl-carrier protein] dehydratase / trans-2-decenoyl-[acyl-carrier protein] isomerase: fabA (HA399_16440).
Butyryl-[acp] + Malonyl-[acyl-carrier protein] => 3-Oxohexanoyl-[acp]. Butyryl-[acp] + Malonyl-[acyl-carrier protein] <=> 3-Oxohexanoyl-[acp] + CO2 + Acyl-carrier protein (R04952, EC 2.3.1.179, 2.3.1.41). Catalysed by 3-oxoacyl-[acyl-carrier-protein] synthase I: fabB; 3-oxoacyl-[acyl-carrier-protein] synthase II: fabF.
(3R)-3-Hydroxyhexanoyl-[acyl-carrier protein] <=> trans-Hex-2-enoyl-[acp]. (3R)-3-Hydroxyhexanoyl-[acyl-carrier protein] <=> trans-Hex-2-enoyl-[acp] + H2O (R04954, EC 4.2.1.59). Catalysed by 3-hydroxyacyl-[acyl-carrier protein] dehydratase / trans-2-decenoyl-[acyl-carrier protein] isomerase: fabA.
Hexanoyl-[acp] + Malonyl-[acyl-carrier protein] => 3-Oxooctanoyl-[acp]. Hexanoyl-[acp] + Malonyl-[acyl-carrier protein] <=> 3-Oxooctanoyl-[acp] + CO2 + Acyl-carrier protein (R04957, EC 2.3.1.179, 2.3.1.41). Catalysed by 3-oxoacyl-[acyl-carrier-protein] synthase I: fabB; 3-oxoacyl-[acyl-carrier-protein] synthase II: fabF.
(3R)-3-Hydroxyoctanoyl-[acyl-carrier protein] <=> trans-Oct-2-enoyl-[acp]. (3R)-3-Hydroxyoctanoyl-[acyl-carrier protein] <=> trans-Oct-2-enoyl-[acp] + H2O (R04537, EC 4.2.1.59). Catalysed by 3-hydroxyacyl-[acyl-carrier protein] dehydratase / trans-2-decenoyl-[acyl-carrier protein] isomerase: fabA.
Octanoyl-[acp] + Malonyl-[acyl-carrier protein] => 3-Oxodecanoyl-[acp]. Octanoyl-[acp] + Malonyl-[acyl-carrier protein] <=> 3-Oxodecanoyl-[acp] + CO2 + Acyl-carrier protein (R04960, EC 2.3.1.179, 2.3.1.41). Catalysed by 3-oxoacyl-[acyl-carrier-protein] synthase I: fabB; 3-oxoacyl-[acyl-carrier-protein] synthase II: fabF.
(3R)-3-Hydroxydecanoyl-[acyl-carrier protein] <=> trans-Dec-2-enoyl-[acp]. (3R)-3-Hydroxydecanoyl-[acyl-carrier protein] <=> trans-Dec-2-enoyl-[acp] + H2O (R04535, EC 4.2.1.59). Catalysed by 3-hydroxyacyl-[acyl-carrier protein] dehydratase / trans-2-decenoyl-[acyl-carrier protein] isomerase: fabA.
Decanoyl-[acp] + Malonyl-[acyl-carrier protein] => 3-Oxododecanoyl-[acp]. Decanoyl-[acp] + Malonyl-[acyl-carrier protein] <=> 3-Oxododecanoyl-[acp] + CO2 + Acyl-carrier protein (R04963, EC 2.3.1.179, 2.3.1.41). Catalysed by 3-oxoacyl-[acyl-carrier-protein] synthase I: fabB; 3-oxoacyl-[acyl-carrier-protein] synthase II: fabF.
(3R)-3-Hydroxydodecanoyl-[acyl-carrier protein] <=> trans-Dodec-2-enoyl-[acp]. (3R)-3-Hydroxydodecanoyl-[acyl-carrier protein] <=> trans-Dodec-2-enoyl-[acp] + H2O (R04965, EC 4.2.1.59). Catalysed by 3-hydroxyacyl-[acyl-carrier protein] dehydratase / trans-2-decenoyl-[acyl-carrier protein] isomerase: fabA.
Dodecanoyl-[acyl-carrier protein] + Malonyl-[acyl-carrier protein] => 3-Oxotetradecanoyl-[acp]. Dodecanoyl-[acyl-carrier protein] + Malonyl-[acyl-carrier protein] <=> 3-Oxotetradecanoyl-[acp] + CO2 + Acyl-carrier protein (R04726, EC 2.3.1.179, 2.3.1.41). Catalysed by 3-oxoacyl-[acyl-carrier-protein] synthase I: fabB; 3-oxoacyl-[acyl-carrier-protein] synthase II: fabF.
(3R)-3-Hydroxytetradecanoyl-[acyl-carrier protein] <=> trans-Tetradec-2-enoyl-[acp]. (3R)-3-Hydroxytetradecanoyl-[acyl-carrier protein] <=> trans-Tetradec-2-enoyl-[acp] + H2O (R04568, EC 4.2.1.59). Catalysed by 3-hydroxyacyl-[acyl-carrier protein] dehydratase / trans-2-decenoyl-[acyl-carrier protein] isomerase: fabA.
Tetradecanoyl-[acp] + Malonyl-[acyl-carrier protein] => 3-Oxohexadecanoyl-[acp]. Tetradecanoyl-[acp] + Malonyl-[acyl-carrier protein] <=> 3-Oxohexadecanoyl-[acp] + CO2 + Acyl-carrier protein (R04968, EC 2.3.1.179, 2.3.1.41). Catalysed by 3-oxoacyl-[acyl-carrier-protein] synthase I: fabB; 3-oxoacyl-[acyl-carrier-protein] synthase II: fabF.
(3R)-3-Hydroxypalmitoyl-[acyl-carrier protein] <=> trans-Hexadec-2-enoyl-[acp]. (3R)-3-Hydroxypalmitoyl-[acyl-carrier protein] <=> trans-Hexadec-2-enoyl-[acp] + H2O (R04544, EC 4.2.1.59). Catalysed by 3-hydroxyacyl-[acyl-carrier protein] dehydratase / trans-2-decenoyl-[acyl-carrier protein] isomerase: fabA.
Acetyl-CoA <=> Malonyl-CoA. ATP + Acetyl-CoA + HCO3- <=> ADP + Orthophosphate + Malonyl-CoA (R00742, EC 6.4.1.2). Catalysed by acetyl-CoA carboxylase, biotin carboxylase subunit: accC (HA399_04065).
Acyl-[acyl-carrier protein] + Malonyl-[acyl-carrier protein] => 3-Oxoacyl-[acyl-carrier protein]. Acyl-[acyl-carrier protein] + Malonyl-[acyl-carrier protein] <=> 3-Oxoacyl-[acyl-carrier protein] + CO2 + Acyl-carrier protein (R02768, EC 2.3.1.179, 2.3.1.41). Catalysed by 3-oxoacyl-[acyl-carrier-protein] synthase I: fabB; 3-oxoacyl-[acyl-carrier-protein] synthase II: fabF.
(3R)-3-Hydroxyacyl-[acyl-carrier protein] <=> trans-2,3-Dehydroacyl-[acyl-carrier protein]. (3R)-3-Hydroxyacyl-[acyl-carrier protein] <=> trans-2,3-Dehydroacyl-[acyl-carrier protein] + H2O (R10208, EC 4.2.1.59). Catalysed by 3-hydroxyacyl-[acyl-carrier protein] dehydratase / trans-2-decenoyl-[acyl-carrier protein] isomerase: fabA.
Hexadecanoyl-[acp] + Malonyl-[acyl-carrier protein] => 3-Oxostearoyl-[acp]. Hexadecanoyl-[acp] + Malonyl-[acyl-carrier protein] <=> 3-Oxostearoyl-[acp] + Acyl-carrier protein + CO2 (R07762, EC 2.3.1.179, 2.3.1.41). Catalysed by 3-oxoacyl-[acyl-carrier-protein] synthase I: fabB; 3-oxoacyl-[acyl-carrier-protein] synthase II: fabF.
trans-Dec-2-enoyl-[acp] <=> cis-Dec-3-enoyl-[acp] (R07639, EC 5.3.3.14). Catalysed by 3-hydroxyacyl-[acyl-carrier protein] dehydratase / trans-2-decenoyl-[acyl-carrier protein] isomerase: fabA.
